Nitrogen cycle - Tomitella fengzijianii
KEGG pathway toy01310
Organism: Tomitella fengzijianii (Prokaryotes > Bacteria > Actinomycetota > Tomitella)
Projected from a reference pathway through KEGG orthologs, so not all of it need apply to this organism.
Class: Pathway map

[Dissimilatory nitrate reduction, nitrate => ammonia (module M00530, complete in this genome)]
Step 1: Nitrate => Nitrite. Nitrite + Acceptor + H2O <=> Nitrate + Reduced acceptor (R00798, EC 1.7.99.-). Catalysed by assimilatory nitrate reductase electron transfer subunit: FO059_00060; nitrate reductase / nitrite oxidoreductase, alpha subunit: FO059_03635; nitrate reductase / nitrite oxidoreductase, beta subunit: narH (FO059_03640); assimilatory nitrate reductase catalytic subunit: FO059_00065; nitrate reductase gamma subunit: narI (FO059_03650). Alternatively: Nitrate + Hydroquinone <=> Nitrite + Quinone + H2O (R09497, EC 1.7.5.1). Catalysed by nitrate reductase / nitrite oxidoreductase, alpha subunit: FO059_03635; nitrate reductase / nitrite oxidoreductase, beta subunit: narH; nitrate reductase gamma subunit: narI.
Step 2: Nitrite => Ammonia. Ammonia + 3 NAD+ + 2 H2O <=> Nitrite + 3 NADH + 3 H+ (R00787, EC 1.7.1.15). Catalysed by nitrite reductase (NADH) large subunit: nirB (FO059_00055); nitrite reductase (NADH) small subunit: nirD (FO059_00050).

[Denitrification, nitrate => nitrogen (module M00529, partly present)]
Step 1: Nitrate => Nitrite. Reaction R00798 (FO059_00060, FO059_03635, narH, FO059_00065, narI), as in step 1 of module M00530.
Step 2: Nitrite => Nitric oxide. Nitric oxide + H2O + Ferricytochrome c <=> Nitrite + Ferrocytochrome c + H+ (R00783, EC 1.7.2.1). Catalysed by nitrite reductase (NO-forming): FO059_05030, FO059_07535. Alternatively: Nitric oxide + H2O + Oxidized azurin <=> Nitrite + Reduced azurin + H+ (R00785, EC 1.7.2.1). Catalysed by nitrite reductase (NO-forming): FO059_05030, FO059_07535.
Step 3: Nitric oxide => Nitrous oxide. Reaction R00294. No gene is listed for this step.
Step 4: Nitrous oxide => Nitrogen. Reaction R02804. No gene is listed for this step.

[Modules complete in this genome]
Dissimilatory nitrate reduction, nitrate => ammonia (M00530)
